# 2-Acyl-sn-glycero-3-phosphoethanolamine (N-C16:0) metabolism (SMP0697062)

Organism: Aeromonas media
Category: Metabolite Pathway / Metabolic
Propagated by homology from SMP0653518

## Description
The metabolism of 1-Acyl-sn-glycero-3-phosphoethanolamine compounds represents a tightly coordinated sequence of biosynthetic and degradative processes that connect lipid metabolism with central carbon pathways such as glycolysis. The pathway typically begins with the formation of glycerol 3-phosphate, generated through the NADPH-dependent reduction of dihydroxyacetone phosphate (DHAP) by glycerol-3-phosphate dehydrogenase, linking the lipid pathway to glycolytic intermediates. This glycerol 3-phosphate then serves as a foundational scaffold for phospholipid biosynthesis. In the first acylation step, glycerol-3-phosphate acyltransferase transfers an acyl group from a corresponding acyl-CoA (such as lauroyl-, myristoyl-, or palmitoyl-CoA) to the sn-1 position, producing a lysophosphatidic acid (LysoPA) species. A second acyl chain, typically unsaturated, is added at the sn-2 position by 1-acylglycerol-3-phosphate O-acyltransferase, forming a fully acylated phosphatidic acid (PA). This PA is then activated by CDP-diglyceride synthetase using cytidine triphosphate (CTP) to yield CDP-diacylglycerol (CDP-DG), a key intermediate in the biosynthesis of phospholipids. Through the action of phosphatidylserine synthase, L-serine is incorporated to form phosphatidylserine (PS), which is subsequently decarboxylated by phosphatidylserine decarboxylase to produce phosphatidylethanolamine (PE). This PE can then undergo N-acylation of its ethanolamine headgroup, catalyzed by phospholipase A1, which transfers an additional acyl group (often saturated) from an acyl-CoA to form 1-Acyl-sn-glycero-3-phosphoethanolamine (N-acyl-PE). At this point, the N-acyl-PE molecule may function as a membrane-associated signaling or structural lipid. However, it can also be routed back into central metabolism. Glycerophosphoryl diester phosphodiesterase hydrolyzes the compound to yield 1-acyl-sn-glycerol 3-phosphate, ethanolamine, and a proton. The liberated ethanolamine is further catabolized by ethanolamine ammonia-lyase, which converts it into acetaldehyde and ammonia. Acetaldehyde is then oxidized by acetaldehyde dehydrogenase in the presence of NAD⁺ and Coenzyme A to form acetyl-CoA, a core metabolic intermediate that feeds directly into the TCA cycle or glycolysis via the acetyl-CoA.